Cholesterol metabolism in Escherichia coli KTE27
Subsystem of AGORA2 Escherichia coli KTE27, a genome-scale metabolic model of Escherichia coli KTE27, version 2.01. It holds 5 reactions and 6 genes.

reaction | equation | compartment | EC | gene rule | PMID
DMATT: Dimethylallyltranstransferase | Dimethylallyl diphosphate + Isopentenyl diphosphate -> Geranyl diphosphate + Diphosphate | cytosol | 2.5.1.1 | (WEM_RS21705 or WP_000347226.1) and WEM_RS04020 and unknown genes | -
GRTT: Geranyltranstransferase | Geranyl diphosphate + Isopentenyl diphosphate -> Farnesyl diphosphate + Diphosphate | cytosol | 2.5.1.10 | ((WEM_RS21705 or WP_000347226.1) and unknown gene and WEM_RS04020 and unknown gene) or (WP_000347226.1 or WEM_RS21705) | -
FRTT: Farnesyltranstransferase | Farnesyl diphosphate + Isopentenyl diphosphate -> 2-trans,6-trans,10-trans-geranylgeranyl diphosphate(3-) + Diphosphate | cytosol | 2.5.1.29 | WEM_RS04020 | -
FT: Farnesyltranstransferase (Trans, Trans, Cis-Geranylgeranyl Diphosphate-Generating) | Farnesyl diphosphate + Isopentenyl diphosphate -> Diphosphate + trans,trans,cis-Geranylgeranyl diphosphate | cytosol | 2.5.1.- | WEM_RS22840 | -
SQLE: Squalene epoxidase (nad[c]) | H+ + NADH + O2 + squalene -> (S)-2,3-epoxysqualene + H2O + NAD+ | cytosol | - | WP_001447181.1 or WP_001350654.1 | -